AGORA2 Streptococcus pneumoniae 2080076: Drug metabolism
Organism: Streptococcus pneumoniae 2080076
5 reactions and 4 genes.

1. Chloramphenicol Microbiota nitroreduction
   Chloramphenicol + H+ + NADPH ⇌ H2O + NADP+ + Nitrosochloramphenicol  (cytosol)
   Genes: 914144.3.570.peg

2. Clonazepam Microbiota nitroreduction
   Clonazepam + 3 H+ + 3 NADPH ⇌ 7-Aminoclonazepam + 2 H2O + 3 NADP+  (cytosol)
   Genes: 914144.3.570.peg

3. Cytidine Deaminase (Gemcitabine)
   Gemcitabine + H2O + H+ → 2,2-Difluorodeoxyuridine + Ammonium  (cytosol)
   Genes: 914144.3.1224.peg or 914144.3.772.peg

4. B-Galactosidase (Lactulose), Extracellular
   H2O + Lactulose → D-Fructose + D-Galactose  (extracellular space)
   Genes: 914144.3.595_8.peg

5. Nitrazepam Microbiota nitroreduction
   3 H+ + 3 NADPH + Nitrazepam, Benzalin, Neozepam ⇌ 7-Amino Nitrozepam + 2 H2O + 3 NADP+  (cytosol)
   Genes: 914144.3.570.peg

Genes: 914144.3.570.peg, 914144.3.1224.peg, 914144.3.772.peg, 914144.3.595_8.peg